One subsystem of bin_207 (David-Lee86/min-com-choc), a genome-scale metabolic model of an organism or community that the file does not name: 3 reactions and 3 genes.

reaction | equation | compartment | EC | gene rule | PMID
glycerol transport in/out via diffusion reversible | glycerol [extracellular] → glycerol [cytosol] | several | - | - | -
ATP:glycerol 3-phosphotransferase | glycerol + ATP → H+ + sn-glycerol 3-phosphate + ADP | cytosol | - | bin_207_contig6_571404_572933_+ | -
DL-glycerol 3-phosphate oxidase (misleading) | an electron-transfer quinone + sn-glycerol 3-phosphate → an electron-transfer quinol + glycerone phosphate | cytosol | - | (bin_207_contig12_10873_12582_+) or (bin_207_contig6_569098_570429_+) | -

Genes: bin_207_contig6_571404_572933_+, bin_207_contig12_10873_12582_+, bin_207_contig6_569098_570429_+

Subsystem: glycerol degradation I